L-tyrosine degradation III in an organism or community that the file does not name
Subsystem of miBC2022_Anaerocaecibacter_muris_CLA_AA_M11-draft (thh32/MiMiC2), a genome-scale metabolic model of an organism or community that the file does not name. It holds 4 reactions and 4 genes.

reaction | equation | compartment | EC | gene rule | PMID
L-Tryptophan:2-oxoglutarate aminotransferase | 2-Oxoglutarate + L-Tryptophan ⇌ L-Glutamate + Indolepyruvate | cytosol | 2.6.1.1, 2.6.1.57, 2.6.1.27 | NODE_3_length_262420_cov_459.859973_157845_156655 | -
L-Phenylalanine:2-oxoglutarate aminotransferase | 2-Oxoglutarate + L-Phenylalanine ⇌ L-Glutamate + Phenylpyruvate | cytosol | 2.6.1.1, 2.6.1.57, 2.6.1.27 | NODE_1_length_400106_cov_444.264081_185704_186738 or NODE_3_length_262420_cov_459.859973_157845_156655 | -
5-Hydroxy-L-tryptophan:2-oxoglutarate aminotransferase | 2-Oxoglutarate + 5-Hydroxy-L-tryptophan ⇌ L-Glutamate + 5-Hydroxyindolepyruvate | cytosol | 2.6.1.1, 2.6.1.57, 2.6.1.27 | NODE_3_length_262420_cov_459.859973_157845_156655 | -
Propane-1,3-diol:NAD+ 1-oxidoreductase | H+ + NADH + Propanal ⇌ NAD + Optal | cytosol | 1.1.1.202 | NODE_8_length_73368_cov_449.581640_65872_64730 or NODE_9_length_69915_cov_456.240528_41235_38671 | -

Genes: NODE_3_length_262420_cov_459.859973_157845_156655, NODE_1_length_400106_cov_444.264081_185704_186738, NODE_8_length_73368_cov_449.581640_65872_64730, NODE_9_length_69915_cov_456.240528_41235_38671